reduced_model_WT_P2_Bio143 (LewisLabUCSD/iCHO3K): THIAMINE METABOLISM
Organism: an organism or community that the file does not name
5 reactions and 2 genes.

reaction | equation | compartment | EC | gene rule | PMID
TDPm: thiamin pyrophosphatase, mitochondrial | h2o + thiamine diphosphate → H+ + phosphate + thiamin monophosphate | mitochondrion | 3.6.1, 3.6.1.-, 3.6.1.15 | - | -
THMP: thiamin phosphatase | h2o + thiamin monophosphate → phosphate + thiamin | cytosol | 3.1.3.2 | - | -
TMDPK: Thiamin pyrophosphokinase (EC 2.7.6.2) | atp c10h12n5o13p3 + thiamin → amp c10h12n5o7p + H+ + thiamine diphosphate | cytosol | 2.7.6.2 | Tpk1 | -
TMDPPK: thiamine-diphosphate kinase | atp c10h12n5o13p3 + thiamine diphosphate → adp c10h12n5o10p2 + thiamin triphosphate c12h16n4o10p3s | cytosol | 2.7.4.15, 2.7.6.2 | - | -
THMTP: thiamine-triphosphatase | h2o + thiamin triphosphate c12h16n4o10p3s → H+ + phosphate + thiamine diphosphate | cytosol | 3.6.1.28 | Thtpa | -